One subsystem of blankName (QuantitativeBiology/ai-hackathon-humangem), a genome-scale metabolic model of Homo sapiens: 7 reactions and 6 genes.

1. Thiamin diphosphate phosphohydrolase
   H2O + thiamin-PP → H+ + Pi + thiamin-P  (mitochondria)
   Genes: NTPCR

2. pyruvate:thiamin diphosphate acetaldehydetransferase (decarboxylating), EC 1.2.4.1
   H+ + pyruvate + thiamin-PP → 2-(alpha-hydroxyethyl)thiamine-diphosphate + CO2  (mitochondria)
   Genes: (PDHA1 and PDHB) or (PDHA2 and PDHB)

3. ATP:thiamine diphosphotransferase, EC 2.7.6.2
   ATP + thiamin → AMP + H+ + thiamin-PP  (cytosol)
   Genes: TPK1

4. ATP:thiamine-diphosphate phosphotransferase, EC 2.7.6.2
   ATP + thiamin-PP → ADP + thiamin-PPP  (cytosol)
   Genes: TPK1

5. Thiamin-triphosphate phosphohydrolase, EC 3.6.1.28
   H2O + thiamin-PPP → H+ + Pi + thiamin-PP  (cytosol)
   Genes: THTPA

6. Thiamin diphosphate phosphohydrolase, EC 3.6.1.15
   H2O + thiamin-PP → H+ + Pi + thiamin-P  (cytosol)
   Genes: NTPCR

7. thiamin monophosphate phosphohydrolase
   H2O + thiamin-P → Pi + thiamin  (cytosol)

Subsystem: Thiamine metabolism